Caffeine metabolism in Arthrobacter aurescens (strain TC1)
Subsystem of Path2Models BMID000000140668, a genome-scale metabolic model of Arthrobacter aurescens (strain TC1). It holds 1 reaction and 1 gene.
The model assigns no subsystems; reactions are grouped by the KEGG pathway of their KEGG reaction, so a group may be only a fragment of its pathway. Arrows are two-way because the pipeline did not curate directions.

reaction | equation | compartment | EC | gene rule | PMID
MNXR60597_i: R07981 | 2 H2O + 1,3,7-trimethyluric acid + dioxygen <=> CO(2) + hydrogen peroxide + 3,6,8-Trimethylallantoin | intracellular | 1.7.3.3 | AAur_3402 | -